One subsystem of Caulobacter_crescentus_CB15_SEED_model (yw595/SEED), a genome-scale metabolic model of Caulobacter vibrioides CB15: 8 reactions and 8 genes.

1. myo-Inositol 4-phosphate phosphahydrolase, EC 3.1.3.25
   H2O + Inositol 4-phosphate -> Phosphate + H+ + L-Inositol  (cytosol)
   Genes: peg.3243

2. myo-Inositol:NAD+ 2-oxidoreductase, EC 1.1.1.18
   NAD + L-Inositol <-> NADH + H+ + 2-Inosose  (cytosol)
   Genes: peg.1289

3. 2,4,6/3,5-Pentahydroxycyclohexanone hydro-lyase, EC 4.2.1.44
   2-Inosose -> H2O + DKDI  (cytosol)
   Genes: peg.1293

4. rxn12147, EC 3.7.1.-, 3.7.1.22
   H2O + DKDI -> H+ + 5-Deoxy glucuronic acid  (cytosol)
   Genes: peg.1292

5. rxn12146, EC 5.3.1.-
   5-Deoxy glucuronic acid <-> DKH  (cytosol)
   Genes: peg.1294

6. ATP:5-dehydro-2-deoxy-D-gluconate 6-phosphotransferase, EC 2.7.1.92
   ATP + DKH <-> ADP + DKHP  (cytosol)
   Genes: peg.1291 and peg.1294

7. 1D-myo-Inositol 3-phosphate phosphahydrolase, EC 3.1.3.25
   H2O + Inositol 3-phosphate -> Phosphate + H+ + L-Inositol  (cytosol)
   Genes: peg.3243

8. 3-Oxopropanoate:NAD+ oxidoreductase (decarboxylating,, EC 1.2.1.18
   NAD + CoA + 3-Oxopropanoate <-> NADH + CO2 + Acetyl-CoA  (cytosol)
   Genes: (peg.1295) or (peg.2257)

Subsystem: Inositol catabolism